Path2Models BMID000000141597: Sulfur metabolism
Organism: Streptococcus parauberis (strain KCTC 11537)
4 reactions and 5 genes.
The model assigns no subsystems; reactions are grouped by the KEGG pathway of their KEGG reaction, so a group may be only a fragment of its pathway. Arrows are two-way because the pipeline did not curate directions.

reaction | equation | compartment | EC | gene rule | PMID
MNXR30965_i: O3-acetyl-L-serine:hydrogen-sulfide 2-amino-2-carboxyethyltransferase | acetate + L-cysteine zwitterion <=> O-acetyl-L-serine zwitterion + hydrogen sulfide | intracellular | 2.5.1.47, 2.5.1.49, 2.5.1.65, 4.2.99.8 | STP_1231 or MetaCyc_GHCN_1281_MONOMER | -
MNXR4808_i: acetyl-CoA:L-serine O-acetyltransferase | CoA + O-acetyl-L-serine zwitterion <=> acetyl-CoA(4-) + L-serine | intracellular | 2.3.1.30 | STP_1469 or MetaCyc_GHCN_1533_MONOMER | -
MNXR513_i: ATP:adenylylsulfate 3'-phosphotransferase | H(+) + 3'-phosphoadenosine-5'-phosphosulfate + ADP <=> adenosine 5'-phosphosulfate + ATP | intracellular | 2.7.1.25 | - | -
MNXR4764_i: ATP:sulfate adenylyltransferase | H(+) + ATP + sulfate <=> diphosphate(3-) + adenosine 5'-phosphosulfate | intracellular | 2.7.7.4 | MetaCyc_GHCN_1324_MONOMER | -